Transport, periplasmatic in Salmonella enterica subsp enterica serovar Montevideo str 366867 (part 3 of 6)
Subsystem of AGORA2 Salmonella enterica subsp enterica serovar Montevideo str 366867, a genome-scale metabolic model of Salmonella enterica subsp enterica serovar Montevideo str 366867, version 2.01. It holds 1077 reactions.

351. cytosine transport in via proton symport, periplasmatic (CSNt2pp)
   cytosine [periplasm] + proton [periplasm] => cytosine [cytosol] + proton [cytosol]

352. Cu2+ diffusion extracellular to periplasm (CU2tex)
   Cu2+ [extracellular space] <=> Cu2+ [periplasm]

353. Copper transport via ABC system, periplasmatic (Cuabcpp)
   ATP [cytosol] + Cu2+ [periplasm] + Water [cytosol] => ADP [cytosol] + Cu2+ [cytosol] + proton [cytosol] + hydrogenphosphate [cytosol]

354. Copper export via ATPase, periplasmatic (Cut1pp)
   ATP [cytosol] + Cu2+ [cytosol] + Water [cytosol] => ADP [cytosol] + Cu2+ [periplasm] + proton [cytosol] + hydrogenphosphate [cytosol]

355. cerivastatin-M1-glucuronide diffusion extracellular to periplasm (CVM1GLUCtex)
   cerivastatin-M1-glucuronide [extracellular space] <=> cerivastatin-M1-glucuronide [periplasm]

356. Glucuronate transport in via proton symport cerivastatin-M1-glucuronide, periplasmatic (CVM1GLUCt2pp)
   cerivastatin-M1-glucuronide [periplasm] + proton [periplasm] => cerivastatin-M1-glucuronide [cytosol] + proton [cytosol]

357. cerivastatin-M23-glucuronide diffusion extracellular to periplasm (CVM23GLUCtex)
   cerivastatin-M23-glucuronide [extracellular space] <=> cerivastatin-M23-glucuronide [periplasm]

358. Glucuronate transport in via proton symport cerivastatin-M23-glucuronide, periplasmatic (CVM23GLUCt2pp)
   cerivastatin-M23-glucuronide [periplasm] + proton [periplasm] => cerivastatin-M23-glucuronide [cytosol] + proton [cytosol]

359. L-cysteine diffusion extracellular to periplasm (CYS_Ltex)
   L-cysteine [extracellular space] <=> L-cysteine [periplasm]

360. L-cysteine reversible transport via proton symport, periplasmatic (CYSt2rpp)
   L-cysteine [periplasm] + proton [periplasm] <=> L-cysteine [cytosol] + proton [cytosol]

361. Cytidine diffusion extracellular to periplasm (CYTDtex)
   Cytidine [extracellular space] <=> Cytidine [periplasm]

362. Cytidine Transport in via Proton Symport, Reversible, periplasmatic (CYTDt2rpp)
   Cytidine [periplasm] + proton [periplasm] <=> Cytidine [cytosol] + proton [cytosol]

363. Clonazepam diffusion extracellular to periplasm (CZPtex)
   Clonazepam [extracellular space] <=> Clonazepam [periplasm]

364. Deaminated Amiodarone Glucuronide (M14) diffusion extracellular to periplasm (DAA_GLCtex)
   Deaminated Amiodarone Glucuronide (M14) [extracellular space] <=> Deaminated Amiodarone Glucuronide (M14) [periplasm]

365. Glucuronate transport in via proton symport Deaminated Amiodarone Glucuronide (M14), periplasmatic (DAA_GLCt2pp)
   Deaminated Amiodarone Glucuronide (M14) [periplasm] + proton [periplasm] => Deaminated Amiodarone Glucuronide (M14) [cytosol] + proton [cytosol]

366. beta-glucuronidase reaction product export Deaminated Amiodarone (M5), periplasmatic (DAAtepp)
   Deaminated Amiodarone (M5) [cytosol] => Deaminated Amiodarone (M5) [periplasm]

367. Deaminated Amiodarone (M5) diffusion extracellular to periplasm (DAAtex)
   Deaminated Amiodarone (M5) [extracellular space] <=> Deaminated Amiodarone (M5) [periplasm]

368. 2-deoxyadenosine diffusion extracellular to periplasm (DAD_2tex)
   2-deoxyadenosine [extracellular space] <=> 2-deoxyadenosine [periplasm]

369. deoxyadenosine transport in via proton symport reversible, periplasmatic (DADNt2rpp)
   2-deoxyadenosine [periplasm] + proton [periplasm] <=> 2-deoxyadenosine [cytosol] + proton [cytosol]

370. Diclofenac Acyl Glucuronide diffusion extracellular to periplasm (DCF_GLCtex)
   Diclofenac Acyl Glucuronide [extracellular space] <=> Diclofenac Acyl Glucuronide [periplasm]

371. Glucuronate transport in via proton symport Diclofenac Acyl Glucuronide, periplasmatic (DCF_GLCt2pp)
   Diclofenac Acyl Glucuronide [periplasm] + proton [periplasm] => Diclofenac Acyl Glucuronide [cytosol] + proton [cytosol]

372. beta-glucuronidase reaction product export Diclofenac, periplasmatic (DCFtepp)
   Diclofenac [cytosol] => Diclofenac [periplasm]

373. Diclofenac diffusion extracellular to periplasm (DCFtex)
   Diclofenac [extracellular space] <=> Diclofenac [periplasm]

374. deoxycholic acid diffusion extracellular to periplasm (DCHACtex)
   deoxycholic acid [extracellular space] <=> deoxycholic acid [periplasm]

375. Deoxycytidine diffusion extracellular to periplasm (DCYTtex)
   Deoxycytidine [extracellular space] <=> Deoxycytidine [periplasm]

376. deoxycytidine transport in via proton symport reversible, periplasmatic (DCYTt2rpp)
   Deoxycytidine [periplasm] + proton [periplasm] <=> Deoxycytidine [cytosol] + proton [cytosol]

377. Di-N-Desethylamiodarone Glucuronide Conjugate (DDEA_Glc)  diffusion extracellular to periplasm (DDEA_GLCtex)
   Di-N-Desethylamiodarone Glucuronide Conjugate (DDEA_Glc) [extracellular space] <=> Di-N-Desethylamiodarone Glucuronide Conjugate (DDEA_Glc) [periplasm]

378. Glucuronate transport in via proton symport Di-N-Desethylamiodarone Glucuronide Conjugate (DDEA_Glc), periplasmatic (DDEA_GLCt2pp)
   Di-N-Desethylamiodarone Glucuronide Conjugate (DDEA_Glc) [periplasm] + proton [periplasm] => Di-N-Desethylamiodarone Glucuronide Conjugate (DDEA_Glc) [cytosol] + proton [cytosol]

379. beta-glucuronidase reaction product export Di-N-Desethylamiodarone (DDEA), periplasmatic (DDEAtepp)
   Di-N-Desethylamiodarone (DDEA) [cytosol] => Di-N-Desethylamiodarone (DDEA) [periplasm]

380. Di-N-Desethylamiodarone (DDEA)  diffusion extracellular to periplasm (DDEAtex)
   Di-N-Desethylamiodarone (DDEA) [extracellular space] <=> Di-N-Desethylamiodarone (DDEA) [periplasm]

381. Desmethylastemozole Glucuronide diffusion extracellular to periplasm (DES_ASTZL_GLCtex)
   Desmethylastemozole Glucuronide [extracellular space] <=> Desmethylastemozole Glucuronide [periplasm]

382. Glucuronate transport in via proton symport Desmethylastemozole Glucuronide, periplasmatic (DES_ASTZL_GLCt2pp)
   Desmethylastemozole Glucuronide [periplasm] + proton [periplasm] => Desmethylastemozole Glucuronide [cytosol] + proton [cytosol]

383. beta-glucuronidase reaction product export Desmethylastemizole, periplasmatic (DES_ASTZLtepp)
   Desmethylastemizole [cytosol] => Desmethylastemizole [periplasm]

384. Desmethylastemizole diffusion extracellular to periplasm (DES_ASTZLtex)
   Desmethylastemizole [extracellular space] <=> Desmethylastemizole [periplasm]

385. Gemcitabine diffusion extracellular to periplasm (DFDCYTDtex)
   Gemcitabine [extracellular space] <=> Gemcitabine [periplasm]

386. Cytidine Deaminase (Gemcitabine), periplasmatic (DFDCYTDDepp)
   Gemcitabine + Water + proton => 2,2-Difluorodeoxyuridine + Ammonium  (periplasm)

387. 2,2-Difluorodeoxyuridine diffusion extracellular to periplasm (DFDURItex)
   2,2-Difluorodeoxyuridine [extracellular space] <=> 2,2-Difluorodeoxyuridine [periplasm]

388. glycochenodeoxycholate diffusion extracellular to periplasm (DGCHOLtex)
   glycochenodeoxycholate [extracellular space] <=> glycochenodeoxycholate [periplasm]

389. Deoxyguanosine diffusion extracellular to periplasm (DGSNtex)
   Deoxyguanosine [extracellular space] <=> Deoxyguanosine [periplasm]

390. deoxyguanosine transport in via proton symport, periplasmatic (DGSNt2pp)
   Deoxyguanosine [periplasm] + proton [periplasm] => Deoxyguanosine [cytosol] + proton [cytosol]

391. 5,6-Dihydro-5-fluorouracil diffusion extracellular to periplasm (DH5FURAtex)
   5,6-Dihydro-5-fluorouracil [extracellular space] <=> 5,6-Dihydro-5-fluorouracil [periplasm]

392. 5,6-Dihydro 5-Fluoro Uracil Transport via Faciliated Diffusion, periplasmatic (DH5FURAtpp)
   5,6-Dihydro-5-fluorouracil [periplasm] <=> 5,6-Dihydro-5-fluorouracil [cytosol]

393. Digoxin 16-Glucuronide diffusion extracellular to periplasm (DIGOXIN_GLCtex)
   Digoxin 16-Glucuronide [extracellular space] <=> Digoxin 16-Glucuronide [periplasm]

394. Glucuronate transport in via proton symport Digoxin 16-Glucuronide, periplasmatic (DIGOXIN_GLCt2pp)
   Digoxin 16-Glucuronide [periplasm] + proton [periplasm] => Digoxin 16-Glucuronide [cytosol] + proton [cytosol]

395. beta-glucuronidase reaction product export Digoxin, periplasmatic (DIGOXINtepp)
   Digoxin [cytosol] => Digoxin [periplasm]

396. Digoxin diffusion extracellular to periplasm (DIGOXINtex)
   Digoxin [extracellular space] <=> Digoxin [periplasm]

397. Deoxyinosine diffusion extracellular to periplasm (DINtex)
   Deoxyinosine [extracellular space] <=> Deoxyinosine [periplasm]

398. deoxyinosine transport in via proton symport, periplasmatic (DINSt2pp)
   Deoxyinosine [periplasm] + proton [periplasm] => Deoxyinosine [cytosol] + proton [cytosol]

399. Deleobuvir Glucuronide diffusion extracellular to periplasm (DLB_GLCtex)
   Deleobuvir Glucuronide [extracellular space] <=> Deleobuvir Glucuronide [periplasm]

400. Glucuronate transport in via proton symport Deleobuvir Glucuronide, periplasmatic (DLB_GLCt2pp)
   Deleobuvir Glucuronide [periplasm] + proton [periplasm] => Deleobuvir Glucuronide [cytosol] + proton [cytosol]

401. beta-glucuronidase reaction product export Deleobuvir, periplasmatic (DLBtepp)
   Deleobuvir [cytosol] => Deleobuvir [periplasm]

402. Deleobuvir diffusion extracellular to periplasm (DLBtex)
   Deleobuvir [extracellular space] <=> Deleobuvir [periplasm]

403. Dimethyl sulfoxide diffusion extracellular to periplasm (DMSOtex)
   Dimethyl sulfoxide [extracellular space] <=> Dimethyl sulfoxide [periplasm]

404. Dimethyl sulfide diffusion extracellular to periplasm (DMStex)
   Dimethyl sulfide [extracellular space] <=> Dimethyl sulfide [periplasm]

405. beta-glucuronidase reaction product export 5-O-Desmethyl Donepezil, periplasmatic (DNPZ_5DEStepp)
   5-O-Desmethyl Donepezil [cytosol] => 5-O-Desmethyl Donepezil [periplasm]

406. 5-O-Desmethyl Donepezil diffusion extracellular to periplasm (DNPZ_5DEStex)
   5-O-Desmethyl Donepezil [extracellular space] <=> 5-O-Desmethyl Donepezil [periplasm]

407. beta-glucuronidase reaction product export 6-O-Desmethyldonepezil, periplasmatic (DNPZ_6DEStepp)
   6-O-Desmethyldonepezil [cytosol] => 6-O-Desmethyldonepezil [periplasm]

408. 6-O-Desmethyldonepezil diffusion extracellular to periplasm (DNPZ_6DEStex)
   6-O-Desmethyldonepezil [extracellular space] <=> 6-O-Desmethyldonepezil [periplasm]

409. Donepezil Metabolite M11 diffusion extracellular to periplasm (DNPZ_M11tex)
   Donepezil Metabolite M11 [extracellular space] <=> Donepezil Metabolite M11 [periplasm]

410. Glucuronate transport in via proton symport Donepezil Metabolite M11, periplasmatic (DNPZ_M11t2pp)
   Donepezil Metabolite M11 [periplasm] + proton [periplasm] => Donepezil Metabolite M11 [cytosol] + proton [cytosol]

411. Donepezil Metabolite M12 diffusion extracellular to periplasm (DNPZ_M12tex)
   Donepezil Metabolite M12 [extracellular space] <=> Donepezil Metabolite M12 [periplasm]

412. Glucuronate transport in via proton symport Donepezil Metabolite M12, periplasmatic (DNPZ_M12t2pp)
   Donepezil Metabolite M12 [periplasm] + proton [periplasm] => Donepezil Metabolite M12 [cytosol] + proton [cytosol]

413. Donepezil Metabolite M13 diffusion extracellular to periplasm (DNPZ_M13tex)
   Donepezil Metabolite M13 [extracellular space] <=> Donepezil Metabolite M13 [periplasm]

414. Glucuronate transport in via proton symport Donepezil Metabolite M13, periplasmatic (DNPZ_M13t2pp)
   Donepezil Metabolite M13 [periplasm] + proton [periplasm] => Donepezil Metabolite M13 [cytosol] + proton [cytosol]

415. Donepezil Metabolite M14 diffusion extracellular to periplasm (DNPZ_M14tex)
   Donepezil Metabolite M14 [extracellular space] <=> Donepezil Metabolite M14 [periplasm]

416. Glucuronate transport in via proton symport Donepezil Metabolite M14, periplasmatic (DNPZ_M14t2pp)
   Donepezil Metabolite M14 [periplasm] + proton [periplasm] => Donepezil Metabolite M14 [cytosol] + proton [cytosol]

417. beta-glucuronidase reaction product export Donepezil Metabolite M9, periplasmatic (DNPZ_M9tepp)
   Donepezil Metabolite M9 [cytosol] => Donepezil Metabolite M9 [periplasm]

418. Donepezil Metabolite M9 diffusion extracellular to periplasm (DNPZ_M9tex)
   Donepezil Metabolite M9 [extracellular space] <=> Donepezil Metabolite M9 [periplasm]

419. Etravarine Dihydroxylated Glucuronide diffusion extracellular to periplasm (DOH_ETR_GLCtex)
   Etravarine Dihydroxylated Glucuronide [extracellular space] <=> Etravarine Dihydroxylated Glucuronide [periplasm]

420. Glucuronate transport in via proton symport Etravarine Dihydroxylated Glucuronide, periplasmatic (DOH_ETR_GLCt2pp)
   Etravarine Dihydroxylated Glucuronide [periplasm] + proton [periplasm] => Etravarine Dihydroxylated Glucuronide [cytosol] + proton [cytosol]

421. beta-glucuronidase reaction product export Etravarine Dihydroxylated (M4  M5  M6), periplasmatic (DOH_ETRtepp)
   Etravarine Dihydroxylated (M4, M5, M6) [cytosol] => Etravarine Dihydroxylated (M4, M5, M6) [periplasm]

422. Etravarine Dihydroxylated (M4, M5, M6) diffusion extracellular to periplasm (DOH_ETRtex)
   Etravarine Dihydroxylated (M4, M5, M6) [extracellular space] <=> Etravarine Dihydroxylated (M4, M5, M6) [periplasm]

423. Dihydroxyvoriconazole Glucuronide diffusion extracellular to periplasm (DOH_VCZ_GLCtex)
   Dihydroxyvoriconazole Glucuronide [extracellular space] <=> Dihydroxyvoriconazole Glucuronide [periplasm]

424. Glucuronate transport in via proton symport Dihydroxyvoriconazole Glucuronide, periplasmatic (DOH_VCZ_GLCt2pp)
   Dihydroxyvoriconazole Glucuronide [periplasm] + proton [periplasm] => Dihydroxyvoriconazole Glucuronide [cytosol] + proton [cytosol]

425. beta-glucuronidase reaction product export Dihydroxyvoriconazole, periplasmatic (DOH_VCZtepp)
   Dihydroxyvoriconazole [cytosol] => Dihydroxyvoriconazole [periplasm]

426. Dihydroxyvoriconazole diffusion extracellular to periplasm (DOH_VCZtex)
   Dihydroxyvoriconazole [extracellular space] <=> Dihydroxyvoriconazole [periplasm]

427. 2-deoxy-D-ribose diffusion extracellular to periplasm (DRIBtex)
   2-deoxy-D-ribose [extracellular space] <=> 2-deoxy-D-ribose [periplasm]

428. Deoxyribose transport via ABC system, periplasmatic (DRIBabcpp)
   ATP [cytosol] + 2-deoxy-D-ribose [periplasm] + Water [cytosol] => ADP [cytosol] + 2-deoxy-D-ribose [cytosol] + proton [cytosol] + hydrogenphosphate [cytosol]

429. Deoxyuridine diffusion extracellular to periplasm (DURItex)
   Deoxyuridine [extracellular space] <=> Deoxyuridine [periplasm]

430. deoxyuridine transport in via proton symport, periplasmatic (DURIt2pp)
   Deoxyuridine [periplasm] + proton [periplasm] => Deoxyuridine [cytosol] + proton [cytosol]

431. Dextrorphan O-Glucuronide diffusion extracellular to periplasm (DXO_GLCtex)
   Dextrorphan O-Glucuronide [extracellular space] <=> Dextrorphan O-Glucuronide [periplasm]

432. Glucuronate transport in via proton symport Dextrorphan O-Glucuronide, periplasmatic (DXO_GLCt2pp)
   Dextrorphan O-Glucuronide [periplasm] + proton [periplasm] => Dextrorphan O-Glucuronide [cytosol] + proton [cytosol]

433. beta-glucuronidase reaction product export Dextrorphan, periplasmatic (DXOtepp)
   Dextrorphan [cytosol] => Dextrorphan [periplasm]

434. Dextrorphan diffusion extracellular to periplasm (DXOtex)
   Dextrorphan [extracellular space] <=> Dextrorphan [periplasm]

435. Efavirenz Glucuronide diffusion extracellular to periplasm (EFV_GLCtex)
   Efavirenz Glucuronide [extracellular space] <=> Efavirenz Glucuronide [periplasm]

436. Glucuronate transport in via proton symport Efavirenz Glucuronide, periplasmatic (EFV_GLCt2pp)
   Efavirenz Glucuronide [periplasm] + proton [periplasm] => Efavirenz Glucuronide [cytosol] + proton [cytosol]

437. beta-glucuronidase reaction product export Efavirenz, periplasmatic (EFVtepp)
   Efavirenz [cytosol] => Efavirenz [periplasm]

438. Efavirenz diffusion extracellular to periplasm (EFVtex)
   Efavirenz [extracellular space] <=> Efavirenz [periplasm]

439. Eltrombopag Glucuronide (M2) diffusion extracellular to periplasm (ELTR_GLCtex)
   Eltrombopag Glucuronide (M2) [extracellular space] <=> Eltrombopag Glucuronide (M2) [periplasm]

440. Glucuronate transport in via proton symport Eltrombopag Glucuronide (M2), periplasmatic (ELTR_GLCt2pp)
   Eltrombopag Glucuronide (M2) [periplasm] + proton [periplasm] => Eltrombopag Glucuronide (M2) [cytosol] + proton [cytosol]

441. Eltrombopag M3 (Glucuronide Conjugate) diffusion extracellular to periplasm (ELTR_M3tex)
   Eltrombopag M3 (Glucuronide Conjugate) [extracellular space] <=> Eltrombopag M3 (Glucuronide Conjugate) [periplasm]

442. Glucuronate transport in via proton symport Eltrombopag M3 (Glucuronide Conjugate), periplasmatic (ELTR_M3t2pp)
   Eltrombopag M3 (Glucuronide Conjugate) [periplasm] + proton [periplasm] => Eltrombopag M3 (Glucuronide Conjugate) [cytosol] + proton [cytosol]

443. Eltrombopag M4 (Glucuronide Conjugate) diffusion extracellular to periplasm (ELTR_M4tex)
   Eltrombopag M4 (Glucuronide Conjugate) [extracellular space] <=> Eltrombopag M4 (Glucuronide Conjugate) [periplasm]

444. Glucuronate transport in via proton symport Eltrombopag M4 (Glucuronide Conjugate), periplasmatic (ELTR_M4t2pp)
   Eltrombopag M4 (Glucuronide Conjugate) [periplasm] + proton [periplasm] => Eltrombopag M4 (Glucuronide Conjugate) [cytosol] + proton [cytosol]

445. beta-glucuronidase reaction product export Eltrombopag, periplasmatic (ELTRtepp)
   Eltrombopag [cytosol] => Eltrombopag [periplasm]

446. Eltrombopag diffusion extracellular to periplasm (ELTRtex)
   Eltrombopag [extracellular space] <=> Eltrombopag [periplasm]

447. 17beta-estradiol 3-glucosiduronic acid diffusion extracellular to periplasm (ESTRADIOLGLCtex)
   17beta-estradiol 3-glucosiduronic acid [extracellular space] <=> 17beta-estradiol 3-glucosiduronic acid [periplasm]

448. Glucuronate transport in via proton symport estradiol-17-glucuronide, periplasmatic (ESTRADIOLGLCt2ipp)
   17beta-estradiol 3-glucosiduronic acid [periplasm] + proton [periplasm] => 17beta-estradiol 3-glucosiduronic acid [cytosol] + proton [cytosol]

449. beta-glucuronidase reaction product export estradiol, periplasmatic (ESTRADIOLtepp)
   Estradiol c [cytosol] => Estradiol c [periplasm]

450. estradiol diffusion extracellular to periplasm (ESTRADIOLtex)
   Estradiol c [extracellular space] <=> Estradiol c [periplasm]

451. 16-Glucuronide-estriol diffusion extracellular to periplasm (ESTRIOLGLCtex)
   16-Glucuronide-estriol [extracellular space] <=> 16-Glucuronide-estriol [periplasm]

452. Glucuronate transport in via proton symport estriol-16-glucuronide, periplasmatic (ESTRIOLGLCt2pp)
   16-Glucuronide-estriol [periplasm] + proton [periplasm] => 16-Glucuronide-estriol [cytosol] + proton [cytosol]

453. beta-glucuronidase reaction product export estriol, periplasmatic (ESTRIOLtepp)
   Estriol c [cytosol] => Estriol c [periplasm]

454. estriol diffusion extracellular to periplasm (ESTRIOLtex)
   Estriol c [extracellular space] <=> Estriol c [periplasm]

455. estrone 3-glucosiduronic acid diffusion extracellular to periplasm (ESTRONEGLCtex)
   estrone 3-glucosiduronic acid [extracellular space] <=> estrone 3-glucosiduronic acid [periplasm]

456. Glucuronate transport in via proton symport Estrone-3-glucuronide, periplasmatic (ESTRONEGLCt2pp)
   estrone 3-glucosiduronic acid [periplasm] + proton [periplasm] => estrone 3-glucosiduronic acid [cytosol] + proton [cytosol]

457. estrone diffusion extracellular to periplasm (ESTRONEtex)
   Estrone cytosol [extracellular space] <=> Estrone cytosol [periplasm]

458. beta-glucuronidase reaction product export estrone, periplasmatic (ESTRONEtpp)
   Estrone cytosol [cytosol] => Estrone cytosol [periplasm]

459. etha[c] diffusion extracellular to periplasm (ETHAtex)
   Ethanolamine [extracellular space] <=> Ethanolamine [periplasm]

460. Ethanolamine transport in via proton symport, periplasmatic (ETHAt2pp)
   Ethanolamine [periplasm] + proton [periplasm] => Ethanolamine [cytosol] + proton [cytosol]

461. ethanol diffusion extracellular to periplasm (ETOHtex)
   Ethanol [extracellular space] <=> Ethanol [periplasm]

462. ethanol reversible transport via proton symport, periplasmatic (ETOHt2rpp)
   Ethanol [periplasm] + proton [periplasm] <=> Ethanol [cytosol] + proton [cytosol]

463. Ezetimibe Glucuronide diffusion extracellular to periplasm (EZTMB_GLCtex)
   Ezetimibe Glucuronide [extracellular space] <=> Ezetimibe Glucuronide [periplasm]

464. Glucuronate transport in via proton symport Ezetimibe Glucuronide, periplasmatic (EZTMB_GLCt2pp)
   Ezetimibe Glucuronide [periplasm] + proton [periplasm] => Ezetimibe Glucuronide [cytosol] + proton [cytosol]

465. beta-glucuronidase reaction product export Ezetimibe, periplasmatic (EZTMBtepp)
   Ezetimibe [cytosol] => Ezetimibe [periplasm]

466. Ezetimibe diffusion extracellular to periplasm (EZTMBtex)
   Ezetimibe [extracellular space] <=> Ezetimibe [periplasm]

467. 5-Fluorocytosine diffusion extracellular to periplasm (FCSNtex)
   5-Fluorocytosine [extracellular space] <=> 5-Fluorocytosine [periplasm]

468. 5-fluorocytosine transport via Faciliated Diffusion, periplasmatic (FCSNtpp)
   5-Fluorocytosine [periplasm] <=> 5-Fluorocytosine [cytosol]

469. Fe2+ diffusion extracellular to periplasm (FE2tex)
   Fe2+ [extracellular space] <=> Fe2+ [periplasm]

470. iron (II) transport via ABC system, periplasmatic (FE2abcpp)
   ATP [cytosol] + Fe2+ [periplasm] + Water [cytosol] => ADP [cytosol] + Fe2+ [cytosol] + proton [cytosol] + hydrogenphosphate [cytosol]

471. Fe3+ diffusion extracellular to periplasm (FE3tex)
   Fe3+ [extracellular space] <=> Fe3+ [periplasm]

472. iron (III) transport via ABC system, periplasmatic (FE3abcpp), EC 3.6.3.30
   ATP [cytosol] + Fe3+ [periplasm] + Water [cytosol] => ADP [cytosol] + Fe3+ [cytosol] + proton [cytosol] + hydrogenphosphate [cytosol]

473. Ferrichrome diffusion extracellular to periplasm (FECRMtex)
   Ferrichrome [extracellular space] <=> Ferrichrome [periplasm]

474. Ferrichrome transport via ABC module, periplasmatic (FECRMabcpp), EC 3.6.3.34
   ATP [cytosol] + Ferrichrome [periplasm] + Water [cytosol] => ADP [cytosol] + Ferrichrome [cytosol] + proton [cytosol] + hydrogenphosphate [cytosol]

475. Formate diffusion extracellular to periplasm (FORtex)
   Formate [extracellular space] <=> Formate [periplasm]

476. formate transport in via proton symport, periplasmatic (FORt2rpp)
   Formate [periplasm] + proton [periplasm] <=> Formate [cytosol] + proton [cytosol]

477. D-Fructose diffusion extracellular to periplasm (FRUtex)
   D-Fructose [extracellular space] <=> D-Fructose [periplasm]

478. D-fructose transport via PEP:Pyr PTS, periplasmatic (FRUptspp)
   D-Fructose [periplasm] + Phosphoenolpyruvate [cytosol] => D-Fructose 1-phosphate [cytosol] + Pyruvate [cytosol]

479. L-Fucose 1-phosphate diffusion extracellular to periplasm (FUC1P_Ltex)
   L-Fucose 1-phosphate [extracellular space] <=> L-Fucose 1-phosphate [periplasm]

480. Fucose 1-phosphate transport via phosphate antiport, periplasmatic (F1PPtpp)
   L-Fucose 1-phosphate [periplasm] + 2 hydrogenphosphate [cytosol] <=> L-Fucose 1-phosphate [cytosol] + 2 hydrogenphosphate [periplasm]

481. L-fucose diffusion extracellular to periplasm (FUC_Ltex)
   L-fucose [extracellular space] <=> L-fucose [periplasm]

482. L-fucose transport via proton symport (2 per proton), periplasmatic (FUCt2_1pp)
   2 L-fucose [periplasm] + proton [periplasm] <=> 2 L-fucose [cytosol] + proton [cytosol]

483. Fumarate diffusion extracellular to periplasm (FUMtex)
   Fumarate [extracellular space] <=> Fumarate [periplasm]

484. Fumarate transport via proton symport (2 H), periplasmatic (FUMt2_2pp)
   Fumarate [periplasm] + 2 proton [periplasm] => Fumarate [cytosol] + 2 proton [cytosol]

485. fumarate reversible transport via symport, periplasmatic (FUMt2rpp)
   Fumarate [periplasm] + proton [periplasm] <=> Fumarate [cytosol] + proton [cytosol]

486. fluvstatin-glucuronide diffusion extracellular to periplasm (FVSGLUCtex)
   fluvstatin-glucuronide [extracellular space] <=> fluvstatin-glucuronide [periplasm]

487. Glucuronate transport in via proton symport fluvstatin-glucuronide, periplasmatic (FVSGLUCt2pp)
   fluvstatin-glucuronide [periplasm] + proton [periplasm] => fluvstatin-glucuronide [cytosol] + proton [cytosol]

488. des-isopropyl-dihydro-fluvastatin-tetranor-glucuronide diffusion extracellular to periplasm (FVSTETGLUtex)
   des-isopropyl-dihydro-fluvastatin-tetranor-glucuronide [extracellular space] <=> des-isopropyl-dihydro-fluvastatin-tetranor-glucuronide [periplasm]

489. Glucuronate transport in via proton symport des-isopropyl-dihydro-fluvastatin-tetranor-glucuronide, periplasmatic (FVSTETGLUt2pp)
   des-isopropyl-dihydro-fluvastatin-tetranor-glucuronide [periplasm] + proton [periplasm] => des-isopropyl-dihydro-fluvastatin-tetranor-glucuronide [cytosol] + proton [cytosol]

490. beta-glucuronidase reaction product export des-isopropyl-dihydro-fluvastatin-tetranor, periplasmatic (FVSTETtepp)
   des-isopropyl-dihydro-fluvastatin-tetranor [cytosol] => des-isopropyl-dihydro-fluvastatin-tetranor [periplasm]

491. des-isopropyl-dihydro-fluvastatin-tetranor diffusion extracellular to periplasm (FVSTETtex)
   des-isopropyl-dihydro-fluvastatin-tetranor [extracellular space] <=> des-isopropyl-dihydro-fluvastatin-tetranor [periplasm]

492. beta-glucuronidase reaction product export fluvastatin, periplasmatic (FVStepp)
   fluvastatin [cytosol] => fluvastatin [periplasm]

493. fluvastatin diffusion extracellular to periplasm (FVStex)
   fluvastatin [extracellular space] <=> fluvastatin [periplasm]

494. D-Glucose 6-phosphate diffusion extracellular to periplasm (G6Ptex)
   D-Glucose 6-phosphate [extracellular space] <=> D-Glucose 6-phosphate [periplasm]

495. Glucose-6-phosphate transport via phosphate antiport, periplasmatic (G6Pt6_2pp)
   D-Glucose 6-phosphate [periplasm] + 2 hydrogenphosphate [cytosol] => D-Glucose 6-phosphate [cytosol] + 2 hydrogenphosphate [periplasm]

496. D-Galactonate diffusion extracellular to periplasm (GALCTN_Dtex)
   D-Galactonate [extracellular space] <=> D-Galactonate [periplasm]

497. D-galactonate transport via proton symport, reversible, periplasmatic (GALCTNt2rpp)
   D-Galactonate [periplasm] + proton [periplasm] <=> D-Galactonate [cytosol] + proton [cytosol]

498. D-Galactarate diffusion extracellular to periplasm (GALCT_Dtex)
   D-Galactarate [extracellular space] <=> D-Galactarate [periplasm]

499. galactarate transport in via proton symport, periplasmatic (GALACtpp)
   D-Galactarate [periplasm] + proton [periplasm] <=> D-Galactarate [cytosol] + proton [cytosol]

500. galactitol diffusion extracellular to periplasm (GALTtex)
   galactitol [extracellular space] <=> galactitol [periplasm]

501. Galactitol transport via PEP:Pyr PTS, periplasmatic (GALTptspp)
   galactitol [periplasm] + Phosphoenolpyruvate [cytosol] => Galactitol 1-phosphate [cytosol] + Pyruvate [cytosol]

502. galacturonate transport in via proton symport, periplasmatic (GALURt2rpp)
   D-Galacturonate [cytosol] + proton [cytosol] <=> D-Galacturonate [periplasm] + proton [periplasm]

503. D-Galacturonate diffusion extracellular to periplasm (GALURtex)
   D-Galacturonate [extracellular space] <=> D-Galacturonate [periplasm]

504. D-Galactose diffusion extracellular to periplasm (GALtex)
   D-Galactose [extracellular space] <=> D-Galactose [periplasm]

505. D-galactose transport via ABC system, periplasmatic (GALabcpp), EC 3.6.3.17
   ATP [cytosol] + D-Galactose [periplasm] + Water [cytosol] => ADP [cytosol] + D-Galactose [cytosol] + proton [cytosol] + hydrogenphosphate [cytosol]

506. D-Galactose Transport via Proton Symport, periplasmatic (GALt2_2pp)
   D-Galactose [periplasm] + 2 proton [periplasm] <=> D-Galactose [cytosol] + 2 proton [cytosol]

507. D-Glucosamine diffusion extracellular to periplasm (GAMtex)
   D-Glucosamine [extracellular space] <=> D-Glucosamine [periplasm]

508. D-glucosamine transport via PEP:Pyr PTS, periplasmatic (GAMptspp)
   D-Glucosamine [periplasm] + Phosphoenolpyruvate [cytosol] => D-Glucosamine 6-phosphate [cytosol] + Pyruvate [cytosol]

509. glucosamine transport (proton symport), periplasmatic (GAMt2rpp)
   D-Glucosamine [periplasm] + proton [periplasm] <=> D-Glucosamine [cytosol] + proton [cytosol]

510. glycolaldehyde diffusion extracellular to periplasm (GCALDtex)
   glycolaldehyde [extracellular space] <=> glycolaldehyde [periplasm]

511. Glycoaldehydye reversible transport, periplasmatic (GCALDtpp)
   glycolaldehyde [periplasm] <=> glycolaldehyde [cytosol]

512. Glycocholate diffusion extracellular to periplasm (GCHOLAtex)
   glycocholate [extracellular space] <=> glycocholate [periplasm]

513. glucuronide-conjugate of 3-methoxy-acetaminophen diffusion extracellular to periplasm (GLC3MEACPtex)
   glucuronide-conjugate of 3-methoxy-acetaminophen [extracellular space] <=> glucuronide-conjugate of 3-methoxy-acetaminophen [periplasm]

514. Glucuronate transport in via proton symport glucuronide-conjugate of 3-methoxy-acetaminophen, periplasmatic (GLC3MEACPt2pp)
   glucuronide-conjugate of 3-methoxy-acetaminophen [periplasm] + proton [periplasm] => glucuronide-conjugate of 3-methoxy-acetaminophen [cytosol] + proton [cytosol]

515. D-gluconate diffusion extracellular to periplasm (GLCNtex)
   D-gluconate [extracellular space] <=> D-gluconate [periplasm]

516. D-gluconate transport via proton symport, reversible, periplasmatic (GLCNt2rpp)
   D-gluconate [periplasm] + proton [periplasm] <=> D-gluconate [cytosol] + proton [cytosol]

517. D-glucarate(2-) diffusion extracellular to periplasm (GLCRtex)
   D-glucarate(2-) [extracellular space] <=> D-glucarate(2-) [periplasm]

518. glucarate transport in via proton symport, periplasmatic (GLCRt2pp)
   D-glucarate(2-) [periplasm] + proton [periplasm] <=> D-glucarate(2-) [cytosol] + proton [cytosol]

519. D-glucuronate diffusion extracellular to periplasm (GLCURtex)
   D-glucuronate [extracellular space] <=> D-glucuronate [periplasm]

520. glucuronate transport in via proton symport, periplasmatic (GLCURt2rpp)
   D-glucuronate [periplasm] + proton [periplasm] <=> D-glucuronate [cytosol] + proton [cytosol]

521. D-glucose diffusion extracellular to periplasm (GLC_Dtex)
   D-glucose [extracellular space] <=> D-glucose [periplasm]

522. D-glucose transport via ABC system, periplasmatic (GLCabcpp), EC 3.6.3.17
   ATP [cytosol] + D-glucose [periplasm] + Water [cytosol] => ADP [cytosol] + D-glucose [cytosol] + proton [cytosol] + hydrogenphosphate [cytosol]

523. D-glucose transport via PEP:Pyr PTS, periplasmatic (GLCptspp)
   D-glucose [periplasm] + Phosphoenolpyruvate [cytosol] => D-Glucose 6-phosphate [cytosol] + Pyruvate [cytosol]

524. D-glucose transport in via proton symport, periplasmatic (GLCt2pp)
   D-glucose [periplasm] + proton [periplasm] => D-glucose [cytosol] + proton [cytosol]

525. L-glutamine diffusion extracellular to periplasm (GLN_Ltex)
   L-glutamine [extracellular space] <=> L-glutamine [periplasm]

526. L-glutamine transport via ABC system, periplasmatic (GLNabcpp), EC 3.6.3.21
   ATP [cytosol] + L-glutamine [periplasm] + Water [cytosol] => ADP [cytosol] + L-glutamine [cytosol] + proton [cytosol] + hydrogenphosphate [cytosol]

527. Galantamine Glucuronide diffusion extracellular to periplasm (GLTMN_GLCtex)
   Galantamine Glucuronide [extracellular space] <=> Galantamine Glucuronide [periplasm]

528. Glucuronate transport in via proton symport Galantamine Glucuronide, periplasmatic (GLTMN_GLCt2pp)
   Galantamine Glucuronide [periplasm] + proton [periplasm] => Galantamine Glucuronide [cytosol] + proton [cytosol]

529. beta-glucuronidase reaction product export Galantamine, periplasmatic (GLTMNtepp)
   Galantamine [cytosol] => Galantamine [periplasm]

530. Galantamine diffusion extracellular to periplasm (GLTMNtex)
   Galantamine [extracellular space] <=> Galantamine [periplasm]

531. L-glutamate diffusion extracellular to periplasm (GLU_Ltex)
   L-glutamate [extracellular space] <=> L-glutamate [periplasm]

532. L-glutamate transport via ABC system, periplasmatic (GLUabcpp), EC 3.6.3.21
   ATP [cytosol] + L-glutamate [periplasm] + Water [cytosol] => ADP [cytosol] + L-glutamate [cytosol] + proton [cytosol] + hydrogenphosphate [cytosol]

533. L-glutamate transport via proton symport, reversible, periplasmatic (GLUt2rpp)
   L-glutamate [periplasm] + proton [periplasm] <=> L-glutamate [cytosol] + proton [cytosol]

534. Major Facilitator (Mfs) Tcdb:2.A.18.6.3, periplasmatic (r1144pp)
   L-glutamate [periplasm] + Sodium [periplasm] => L-glutamate [cytosol] + Sodium [cytosol]

535. Glycyl-L-asparagine diffusion extracellular to periplasm (GLYASNtex)
   Glycyl-L-asparagine [extracellular space] <=> Glycyl-L-asparagine [periplasm]